One subsystem of Blautia hydrogenotrophica DSM 10507 (MGXlab/DNNGIOR), a genome-scale metabolic model of Blautia hydrogenotrophica DSM 10507: 11 reactions and 11 genes.

1. adenylsuccinate lyase, EC 4.3.2.2
   N6-(1,2-Dicarboxyethyl)-AMP ⇌ AMP + Fumarate  (cytoplasm)
   Genes: 476272.5.peg.2499

2. adenylosuccinate lyase, EC 4.3.2.2
   (S)-2-[5-Amino-1-(5-phospho-D-ribosyl)imidazole-4-carboxamido]succinate ⇌ 5-Amino-1-(5-Phospho-D-ribosyl)imidazole-4-carboxamide + Fumarate  (cytoplasm)
   Genes: 476272.5.peg.2499

3. Phosphoribosylaminoimidazolecarboxamide Formyltransferase, EC 2.1.2.3
   10-Formyltetrahydrofolate + 5-Amino-1-(5-Phospho-D-ribosyl)imidazole-4-carboxamide ⇌ 5-Formamido-1-(5-phospho-D-ribosyl)imidazole-4-carboxamide + 5,6,7,8-Tetrahydrofolate  (cytoplasm)
   Genes: 476272.5.peg.2428

4. IMP Cyclohydrolase, EC 2.1.2.3, 3.5.4.10
   H2O + IMP ⇌ 5-Formamido-1-(5-phospho-D-ribosyl)imidazole-4-carboxamide  (cytoplasm)
   Genes: 476272.5.peg.2427

5. Glutamine Phosphoribosyldiphosphate Amidotransferase, EC 2.4.2.14
   L-glutamine + H2O + 5-Phospho-alpha-D-ribose 1-diphosphate → L-glutamate(1-) + Diphosphate + 5-Phospho-beta-D-ribosylamine  (cytoplasm)
   Genes: 476272.5.peg.2488 or 476272.5.peg.512

6. phosphoribosylglycinamide synthetase
   ATP + Glycine + 5-Phospho-beta-D-ribosylamine → ADP + N1-(5-Phospho-D-ribosyl)glycinamide + H+ + phosphate  (cytoplasm)
   Genes: 476272.5.peg.2063

7. phosphoribosylglycinamide formyltransferase, irreversible
   10-Formyltetrahydrofolate + N1-(5-Phospho-D-ribosyl)glycinamide → N2-Formyl-N1-(5-phospho-D-ribosyl)glycinamide + H+ + 5,6,7,8-Tetrahydrofolate  (cytoplasm)
   Genes: 476272.5.peg.2062

8. Phosphoribosylformylglycinamidine Synthase, EC 6.3.5.3
   ATP + N2-Formyl-N1-(5-phospho-D-ribosyl)glycinamide + L-glutamine + H2O → ADP + 2-(Formamido)-N1-(5-phospho-D-ribosyl)acetamidine + L-glutamate(1-) + H+ + phosphate  (cytoplasm)
   Genes: 476272.5.peg.2024

9. phosphoribosylaminoimidazole synthase, EC 6.3.3.1
   ATP + 2-(Formamido)-N1-(5-phospho-D-ribosyl)acetamidine → ADP + 5-amino-1-(5-phospho-D-ribosyl)imidazole + 2 H+ + phosphate  (cytoplasm)
   Genes: 476272.5.peg.2061

10. Phosphoribosylaminoimidazole carboxylase
   5-amino-1-(5-phospho-D-ribosyl)imidazole + ATP + Bicarbonate → 5-amino-1-(5-phospho-D-ribosyl)imidazole-4-carboxylate + ADP + H+ + phosphate  (cytoplasm)
   Genes: 476272.5.peg.2060

11. phosphoribosylaminoimidazolesuccinocarboxamide synthase, EC 6.3.2.6
   5-amino-1-(5-phospho-D-ribosyl)imidazole-4-carboxylate + L-aspartate(1-) + ATP → (S)-2-[5-Amino-1-(5-phospho-D-ribosyl)imidazole-4-carboxamido]succinate + ADP + H+ + phosphate  (cytoplasm)
   Genes: 476272.5.peg.2498

Genes: 476272.5.peg.2499, 476272.5.peg.2428, 476272.5.peg.2060, 476272.5.peg.2062, 476272.5.peg.2488, 476272.5.peg.512, 476272.5.peg.2427, 476272.5.peg.2063, 476272.5.peg.2061, 476272.5.peg.2498, 476272.5.peg.2024

Subsystem: Purine synthesis